AGORA 1.03 Lactobacillus salivarius HO66, ATCC 11741: Methionine and cysteine metabolism
Organism: Lactobacillus salivarius HO66, ATCC 11741
18 reactions and 17 genes.

- O-Acetyl-L-homoserine + Reduced thioredoxin + thiosulfate(2-) <-> acetate + H+ + L-homocysteine + Sulfite + Oxidized thioredoxin in the cytosol. O-Acetyl-L-homoserine acetate-lyase, encoded by 525364.3.peg.1332.
- O-Acetyl-L-serine + Reduced thioredoxin + thiosulfate(2-) <-> acetate + L-cysteine + H+ + Sulfite + Oxidized thioredoxin in the cytosol. cysteine synthase (Thiosulfate), encoded by 525364.3.peg.1338 or 525364.3.peg.1716.
- L-cysteine + H2O -> Hydrogen sulfide + Ammonium + pyruvate in the cytosol. Cysteine Desulfhydrase (EC 4.4.1.1, 4.4.1.28, 4.4.1.8), encoded by 525364.3.peg.1717.
- O-Acetyl-L-homoserine + Hydrogen sulfide -> acetate + H+ + L-homocysteine in the cytosol. O-acetylhomoserine (thiol)-lyase (EC 2.5.1.49), encoded by 525364.3.peg.1332.
- S-Adenosyl-L-homocysteine + H2O <-> Adenosine + L-homocysteine in the cytosol. Adenosylhomocysteinase, encoded by 525364.3.peg.921.
- L-homocysteine + L-serine -> L-cystathionine + H2O in the cytosol. Cystathionine Beta-Synthase (EC 4.2.1.22), encoded by 525364.3.peg.1716.
- L-cystathionine + H2O -> 2-Oxobutanoate + L-cysteine + Ammonium in the cytosol. Cystathionine G-Lyase (EC 4.4.1.1), encoded by 525364.3.peg.1717.
- S-Adenosyl-L-methionine + L-homocysteine -> S-Adenosyl-L-homocysteine + H+ + L-methionine in the cytosol. homocysteine S-methyltransferase (EC 2.1.1, 2.1.1.10), encoded by 525364.3.peg.1366.
- S-Adenosyl-L-homocysteine + H2O <-> Adenine + S-Ribosyl-L-homocysteine in the cytosol. S-adenosylhomocysteine nucleosidase reversible (EC 3.2.2.9), encoded by 525364.3.peg.825.
- S-Ribosyl-L-homocysteine -> 4,5-dihydroxy-2,3-pentanedione + L-homocysteine in the cytosol. S-ribosylhomocysteine cleavage enzyme (EC 4.4.1.21), encoded by 525364.3.peg.1126.
- 5 Methyltetrahydropteroyltri L glutamate + L-homocysteine -> L-methionine + Tetrahydropteroyltri L glutamate in the cytosol. 5 methyltetrahydropteroyltriglutamate homocysteine S methyltransferase, encoded by 525364.3.peg.1330.
- ATP + H2O + L-methionine -> S-Adenosyl-L-methionine + phosphate + Diphosphate in the cytosol. Methionine Adenosyltransferase (EC 2.5.1.6), encoded by 525364.3.peg.480.
- O-Acetyl-L-serine + Hydrogen sulfide -> acetate + L-cysteine + H+ in the cytosol. cysteine synthase (EC 2.5.1.47, 2.5.1.65), encoded by 525364.3.peg.1338 or 525364.3.peg.1716.
- Hydrogen sulfide + O-Succinyl-L-homoserine -> H+ + L-homocysteine + Succinate in the cytosol. O-succinylhomoserine lyase (H2S), irreversible (EC 2.5.1.-, 2.5.1.48), encoded by 525364.3.peg.1332.
- L-homoserine + Succinyl-CoA -> CoA + O-Succinyl-L-homoserine in the cytosol. homoserine O-succinyltransferase (EC 2.3.1.46), encoded by 525364.3.peg.1331 or 525364.3.peg.1339.
- Acetyl-CoA + L-serine -> O-Acetyl-L-serine + CoA in the cytosol. Serine acetyltransferase (EC 2.3.1.30), encoded by 525364.3.peg.1805 or 525364.3.peg.511.
- 2-keto-4-methylthiobutyrate + L-glutamate(1-) -> 2-Oxoglutarate + L-methionine in the cytosol. 2-keto-4-methylthiobutyrate transamination (EC 2.6.1.5, 2.6.1.57), encoded by 525364.3.peg.322.
- L-serine -> Ammonium + pyruvate in the cytosol. L-Serine Ammonia-Lyase Ec:4.3.1.17, encoded by 525364.3.peg.317 and 525364.3.peg.318.

Genes: 525364.3.peg.921, 525364.3.peg.825, 525364.3.peg.1332, 525364.3.peg.1717, 525364.3.peg.1338, 525364.3.peg.1716, 525364.3.peg.1366, 525364.3.peg.1331, 525364.3.peg.1339, 525364.3.peg.480, 525364.3.peg.1330, 525364.3.peg.1126, 525364.3.peg.1805, 525364.3.peg.511, 525364.3.peg.322, 525364.3.peg.317, 525364.3.peg.318